1114_or_mb1_mdr_rdr_dp_mb2_lib_bz_fix (JorgeAEP/JorgeEspejel_MasterThesis): Valine, leucine, and isoleucine metabolism
Organism: an organism or community that the file does not name
20 reactions and 15 genes.
The model file names no subsystems; reactions are grouped by the subsystem or pathway that their identifiers have in BiGG, VMH, KEGG or MetaCyc, so a group may be only a fragment of its pathway.

reaction | equation | compartment | EC | gene rule | PMID
3-hydroxyisobutyryl-CoA hydrolase | (S)-3-Hydroxyisobutyryl-CoA + H2O -> 3-Hydroxy-2-methylpropanoate + Coenzyme A + H+ | cytosol | 3.1.2.4 | - | -
Acyl CoA dehydrogenase  isobutyryl CoA | 2 Isobutyryl-CoA + O2 -> 2 2-Methylprop-2-enoyl-CoA + 2 H2O | cytosol | 1.3.99.2 | OCMEHE_01105 | -
Dihydroxy-acid dehydratase (2,3-dihydroxy-3-methylbutanoate) | (R)-2,3-Dihydroxy-3-methylbutanoate -> 3-Methyl-2-oxobutanoate + H2O | cytosol | 4.2.1.9 | OCMEHE_01813 | -
2-isopropylmalate synthase | 3-Methyl-2-oxobutanoate + Acetyl-CoA + H2O -> 3-Carboxy-3-hydroxy-4-methylpentanoate + Coenzyme A + H+ | cytosol | 2.3.3.13 | OCMEHE_02362 | -
2-isopropylmalate hydratase | 2-Isopropylmaleate + H2O <-> 3-Carboxy-3-hydroxy-4-methylpentanoate | cytosol | 4.2.1.33 | OCMEHE_01933 and OCMEHE_01934 | -
Valine transaminase | 2-Oxoglutarate + L-Valine <-> 3-Methyl-2-oxobutanoate + L-Glutamate | cytosol | 2.6.1.42, 2.6.1.6 | OCMEHE_01886 or OCMEHE_02160 or OCMEHE_02324 | -
Valine-pyruvate aminotransferase | 3-Methyl-2-oxobutanoate + L-Alanine <-> Pyruvate + L-Valine | cytosol | 2.6.1.66 | OCMEHE_01011 | -
2-aceto-2-hydroxybutanoate synthase | 2-Oxobutanoate + H+ + Pyruvate -> (S)-2-Aceto-2-hydroxybutanoate + CO2 | cytosol | 2.2.1.6 | OCMEHE_01814 or OCMEHE_01815 | -
Ketol-acid reductoisomerase (2-Acetolactate) | (S)-2-Aceto-2-hydroxybutanoate + H+ + Nicotinamide adenine dinucleotide phosphate - reduced <-> (R)-2,3-Dihydroxy-3-methylpentanoate + Nicotinamide adenine dinucleotide phosphate | cytosol | 1.1.1.86 | OCMEHE_01816 | -
Dihydroxy-acid dehydratase (2,3-dihydroxy-3-methylpentanoate) | (R)-2,3-Dihydroxy-3-methylpentanoate -> (S)-3-Methyl-2-oxopentanoate + H2O | cytosol | 4.2.1.9 | OCMEHE_01813 | -
Isoleucine transaminase | 2-Oxoglutarate + L-Isoleucine <-> (S)-3-Methyl-2-oxopentanoate + L-Glutamate | cytosol | 2.6.1.42 | OCMEHE_01886 or OCMEHE_02324 | -
Leucine transaminase | 2-Oxoglutarate + L-Leucine <-> 4-Methyl-2-oxopentanoate + L-Glutamate | cytosol | 2.6.1.42, 2.6.1.6, 2.6.1.67 | OCMEHE_01886 or OCMEHE_02324 | -
Leucine transaminase (irreversible) | 4-Methyl-2-oxopentanoate + L-Glutamate -> 2-Oxoglutarate + L-Leucine | cytosol | 2.6.1.42, 2.6.1.6, 2.6.1.67 | OCMEHE_02324 | -
Acetolactate synthase | H+ + 2 Pyruvate -> (S)-2-Acetolactate + CO2 | cytosol | 2.2.1.6 | OCMEHE_01814 and OCMEHE_01815 | -
Ketol-acid reductoisomerase (2,3-dihydroxy-3-methylbutanoate) | (R)-2,3-Dihydroxy-3-methylbutanoate + Nicotinamide adenine dinucleotide phosphate <-> (S)-2-Acetolactate + H+ + Nicotinamide adenine dinucleotide phosphate - reduced | cytosol | 1.1.1.383, 1.1.1.86 | OCMEHE_01816 | -
3-isopropylmalate dehydrogenase | 3-Carboxy-2-hydroxy-4-methylpentanoate + Nicotinamide adenine dinucleotide -> 3-Carboxy-4-methyl-2-oxopentanoate + H+ + Nicotinamide adenine dinucleotide - reduced | cytosol | 1.1.1.85 | OCMEHE_01881 | -
2-Oxo-4-methyl-3-carboxypentanoate decarboxylation | 3-Carboxy-4-methyl-2-oxopentanoate + H+ -> 4-Methyl-2-oxopentanoate + CO2 | cytosol | 1.1.1.85 | none (spontaneous) | -
3-isopropylmalate dehydratase | 3-Carboxy-2-hydroxy-4-methylpentanoate <-> 2-Isopropylmaleate + H2O | cytosol | 4.2.1.33 | OCMEHE_01933 and OCMEHE_01934 | -
Methylmalonate semialdehyde dehydrogenase | 2-Methyl-3-oxopropanoate + Coenzyme A + Nicotinamide adenine dinucleotide -> CO2 + Nicotinamide adenine dinucleotide - reduced + Propanoyl-CoA | cytosol | 1.2.1.27 | OCMEHE_00226 | -
L-threonine deaminase | L-Threonine -> 2-Oxobutanoate + Ammonium | cytosol | 4.3.1.19 | OCMEHE_00256 | -